SRR9275369.asm1 (Gibbons-Lab/2021_microbiome_course_data): Valine, leucine and isoleucine degradation
Organism: an organism or community that the file does not name
5 reactions and 3 genes.
The model file names no subsystems; reactions are grouped by the subsystem or pathway that their identifiers have in BiGG, VMH, KEGG or MetaCyc, so a group may be only a fragment of its pathway.

1. Methylcrotonoyl-CoA carboxylase, EC 6.4.1.4
   3-Methylbut-2-enoyl-CoA + ATP + Bicarbonate => 3-Methylglutaconyl-CoA + ADP + H+ + Phosphate  (cytosol)
   Genes: k141_0_88 and k141_42_2
   KEGG R04138; MetaNetX MNXR101411

2. Methylglutaconyl-CoA hydratase, EC 4.2.1.18
   3-Methylglutaconyl-CoA + H2O <=> Hydroxymethylglutaryl CoA  (cytosol)
   MetaNetX MNXR101513

3. 2-oxoisovalerate dehydrogenase (acylating; 4-methyl-2-oxopentaoate), EC 1.2.1.25
   4-Methyl-2-oxopentanoate + CoA + NAD+ <=> CO2 + Isovaleryl-CoA + NADH  (cytosol)
   Genes: k141_48_169
   Rhea 25177, 25178; KEGG R01651; MetaNetX MNXR102172

4. 2-oxoisovalerate dehydrogenase (acylating; 3-methyl-2-oxobutanoate), EC 1.2.1.25
   3-Methyl-2-oxobutanoate + CoA + NAD+ => CO2 + Isobutyryl-CoA + NADH  (cytosol)
   Genes: k141_48_169
   Rhea 13997, 13998; KEGG R01210; MetaNetX MNXR102173

5. 2-oxoisovalerate dehydrogenase (acylating; 3-methyl-2-oxopentanoate), EC 1.2.1.25
   (S)-3-Methyl-2-oxopentanoate + CoA + NAD+ => 2-Methylbutanoyl-CoA + CO2 + NADH  (cytosol)
   Genes: k141_48_169
   Rhea 30907, 30908; MetaNetX MNXR102174